1919250.0 (lanl/friendlyNets): Phenylalanine, tyrosine and tryptophan biosynthesis
Organism: Truepera sp. bin119
18 reactions and 17 genes.
The model file names no subsystems; reactions are grouped by the subsystem or pathway that their identifiers have in BiGG, VMH, KEGG or MetaCyc, so a group may be only a fragment of its pathway.

1. ATP:shikimate 3-phosphotransferase (rxn01739_c0), EC 2.7.1.71
   Shikimate + ATP -> 3-phosphoshikimate + ADP + H+  (cytosol)
   Genes: MCY4355214.1

2. Phosphoenolpyruvate:3-phosphoshikimate 5-O-(1-carboxyvinyl)-transferase (rxn02476_c0), EC 2.5.1.19
   Phosphoenolpyruvate + 3-phosphoshikimate <-> Phosphate + 5-O--1-Carboxyvinyl-3-phosphoshikimate  (cytosol)
   Genes: MCY4353342.1

3. 5-O-(1-Carboxyvinyl)-3-phosphoshikimate phosphate-lyase (chorismate-forming) (rxn01255_c0), EC 4.2.3.5
   5-O--1-Carboxyvinyl-3-phosphoshikimate -> Phosphate + Chorismate  (cytosol)
   Genes: MCY4355215.1

4. Chorismate pyruvate-lyase (amino-accepting) (rxn00727_c0), EC 4.1.3.27
   L-Glutamine + Chorismate -> Anthranilate + Pyruvate + L-Glutamate + H+  (cytosol)
   Genes: MCY4355819.1 and MCY4355818.1

5. N-(5-Phospho-D-ribosyl)anthranilate:pyrophosphate phosphoribosyl-transferase (rxn00791_c0), EC 2.4.2.18
   Anthranilate + PRPP -> PPi + H+ + N-5-phosphoribosyl-anthranilate  (cytosol)
   Genes: MCY4355816.1

6. N-(5-Phospho-beta-D-ribosyl)anthranilate ketol-isomerase (rxn02508_c0), EC 5.3.1.24
   N-5-phosphoribosyl-anthranilate <-> 1-(2-carboxyphenylamino)-1-deoxyribulose 5-phosphate  (cytosol)
   Genes: MCY4353982.1

7. 1-(2-Carboxyphenylamino)-1-deoxy-D-ribulose-5-phosphate carboxy-lyase(cyclizing) (rxn02507_c0), EC 4.1.1.48
   H+ + 1-(2-carboxyphenylamino)-1-deoxyribulose 5-phosphate -> H2O + CO2 + Indoleglycerol phosphate  (cytosol)
   Genes: MCY4355491.1

8. (1S,2R)-1-C-(indol-3-yl)glycerol 3-phosphate D-glyceraldehyde-3-phosphate-lyase (rxn01682_c0), EC 4.1.2.8, 4.2.1.20
   Indoleglycerol phosphate <-> Glyceraldehyde3-phosphate + indol  (cytosol)
   Genes: MCY4355715.1 and MCY4355714.1

9. L-serine hydro-lyase (adding indole; L-tryptophan-forming) (rxn00474_c0), EC 4.2.1.122, 4.2.1.20
   L-Serine + indol -> H2O + L-Tryptophan  (cytosol)
   Genes: MCY4355715.1 and MCY4355714.1

10. Chorismate pyruvatemutase (rxn01256_c0), EC 5.4.99.5
   Chorismate -> Prephenate  (cytosol)
   Genes: MCY4354038.1 or MCY4355359.1

11. Prephenate:NAD+ oxidoreductase(decarboxylating) (rxn01268_c0), EC 1.3.1.12
   Prephenate + NAD -> p-hydroxyphenylpyruvate + NADH + CO2  (cytosol)
   Genes: MCY4353563.1 or MCY4353342.1

12. Prephenate:NADP+ oxidoreductase(decarboxylating) (rxn01269_c0), EC 1.3.1.13
   NADP + Prephenate -> NADPH + CO2 + p-hydroxyphenylpyruvate  (cytosol)
   Genes: MCY4353563.1

13. prephenate hydro-lyase (decarboxylating; phenylpyruvate-forming) (rxn01000_c0), EC 4.2.1.51, 4.2.1.91
   H+ + Prephenate -> Phenylpyruvate + H2O + CO2  (cytosol)
   Genes: MCY4355359.1

14. chorismate pyruvate-lyase (amino-accepting; anthranilate-forming) (rxn00726_c0), EC 4.1.3.27
   NH3 + Chorismate -> H2O + Pyruvate + H+ + Anthranilate  (cytosol)
   Genes: MCY4355819.1 and MCY4355818.1

15. Shikimate:NADP+ 3-oxidoreductase (rxn01740_c0), EC 1.1.1.25, 1.1.1.282
   NADP + Shikimate <-> 3-Dehydroshikimate + NADPH + H+  (cytosol)
   Genes: MCY4354170.1

16. Phosphoenolpyruvate:D-erythrose-4-phosphate C-(1-carboxyvinyl)transferase (phosphate hydrolysing, 2-carboxy-2-oxoethyl-forming) (rxn01332_c0), EC 2.5.1.54, 4.1.2.15
   H2O + Phosphoenolpyruvate + D-Erythrose4-phosphate -> Phosphate + DAHP  (cytosol)
   Genes: MCY4354414.1

17. 2-Dehydro-3-deoxy-D-arabino-heptonate 7-phosphate phosphate-lyase (cyclyzing) (rxn02212_c0), EC 4.2.3.4
   DAHP -> 5-Dehydroquinate + Phosphate  (cytosol)
   Genes: MCY4355213.1

18. 3-Dehydroquinate hydro-lyase (rxn02213_c0), EC 4.2.1.10
   5-Dehydroquinate -> H2O + 3-Dehydroshikimate  (cytosol)
   Genes: MCY4355212.1

Genes: MCY4355715.1, MCY4355714.1, MCY4355214.1, MCY4353563.1, MCY4353342.1, MCY4355213.1, MCY4355819.1, MCY4355818.1, MCY4354038.1, MCY4355359.1, MCY4354170.1, MCY4355215.1, MCY4353982.1, MCY4355816.1, MCY4355212.1, MCY4354414.1, MCY4355491.1